Glyoxylate and dicarboxylate metabolism in Staphylococcus epidermidis NIHLM061
Subsystem of AGORA2 Staphylococcus epidermidis NIHLM061, a genome-scale metabolic model of Staphylococcus epidermidis NIHLM061, version 2.01. It holds 7 reactions and 8 genes.

1. Formate Dehydrogenase (FDH), EC 1.2.1.2
   Formate + NAD+ => CO2 + NADH  (cytosol)
   Genes: HMPREF9990_RS03375 or HMPREF9990_RS03520

2. Glycoaldehyde:CO2 ligase (GCALDL), EC 4.1.1.40
   CO2 + glycolaldehyde => H+ + 3-hydroxypyruvate  (cytosol)

3. glu-L[c]:ferredoxin oxidoreductase (transaminating) (GLFRDO), EC 1.4.7.1
   Oxidized ferredoxin + 2 L-glutamate <=> 2-Oxoglutarate + Reduced ferredoxin + L-glutamine  (cytosol)
   Genes: 979204.3.1879_5.peg

4. Glyoxylate Oxidase (GLXO1)
   glyoxylate + H2O + NAD+ => 2 H+ + NADH + oxalate(2-)  (cytosol)
   Genes: HMPREF9990_RS11080 or HMPREF9990_RS11625

5. Glycolate dehydrogenase (NAD) (GLYCLTDx), EC 1.1.1.26
   glyoxylate + H+ + NADH => glycolate + NAD+  (cytosol)
   Genes: (HMPREF9990_RS03400 or HMPREF9990_RS06055) and (HMPREF9990_RS06055 or HMPREF9990_RS03400)

6. Glycolate Dehydrogenase (NADP) (GLYCLTDy), EC 1.1.1.79
   glyoxylate + H+ + NADPH => glycolate + NADP+  (cytosol)
   Genes: (HMPREF9990_RS06055 or HMPREF9990_RS03400) and (HMPREF9990_RS03400 or HMPREF9990_RS06055)

7. Phosphoglycolate Phosphatase (PGLYCP), EC 3.1.3.18
   2-phosphonatoglycolate(3-) + H2O => glycolate + phosphate  (cytosol)
   Genes: HMPREF9990_RS03305

Genes: HMPREF9990_RS03375, HMPREF9990_RS03520, 979204.3.1879_5.peg, HMPREF9990_RS11080, HMPREF9990_RS11625, HMPREF9990_RS03400, HMPREF9990_RS06055, HMPREF9990_RS03305